One subsystem of AGORA2 Streptococcus agalactiae GB00241, a genome-scale metabolic model of Streptococcus agalactiae GB00241, version 2.01: 27 reactions and 22 genes.

1. alcophosphamide:NAD+ oxidoreductase
   Aldophosphamide + H+ + NADH <-> Alcophosphamide + NAD+  (cytosol)
   Genes: SAG0319_RS121365 or QOR44_RS07990 [WP_001200719.1] or SAG0319_RS121360

2. 2-carboxybenzaldehyde dehydrogenase
   H2O + NAD+ + o-Formylbenzoic acid <-> 2 H+ + NADH + Phthalate  (cytosol)
   Genes: SAG0319_RS120015 or WP_000542448.1

3. Cyanohydrin benzaldehyde-lyase
   Cyanohydrin <-> hydrogen cyanide + Ketone  (cytosol)
   Genes: WP_000934329.1

4. cis-3-Chloro-2-propene-1-ol:NAD+ oxidoreductase
   cis-3-Chloro-2-propene-1-ol + NAD+ <-> cis-3-Chloroallyl aldehyde + H+ + NADH  (cytosol)
   Genes: QOR44_RS07990 [WP_001200719.1] or SAG0319_RS121360 or SAG0319_RS121365

5. Cyromazine hydrolase
   Cyclopropylmelamine + H2O + H+ <-> N-Cyclopropylammeline + Ammonium  (cytosol)
   Genes: SAG0319_RS115655

6. N-Cyclopropylammeline Hydrolase
   N-Cyclopropylammeline + H2O + H+ <-> N-Cyclopropylammelide + Ammonium  (cytosol)
   Genes: SAG0319_RS115655

7. N-Cyclopropylammelide Hydrolase
   N-Cyclopropylammelide + H2O + H+ <-> Cyanuric acid + Cyclopropylamine  (cytosol)
   Genes: SAG0319_RS115655

8. Dichloromethane chloride-lyase (chloride-hydrolysing)
   Dichloromethane + H2O <-> 2 Hydrochloric Acid + formaldehyde  (cytosol)
   Genes: SAG0319_RS119810 or WP_000149081.1

9. formaldehyde:NAD+ oxidoreductase (mycothiol-formylating)
   formaldehyde + Mycothiol + NAD+ <-> H+ + NADH + S-Formylmycothiol  (cytosol)
   Genes: SAG0319_RS120015 or WP_000542448.1

10. 5-deoxy-5-fluorocytidine aminohydrolase
   5-Deoxy-5-fluorocytidine + H2O + H+ <-> 5-Deoxy-5-fluorouridine + Ammonium  (cytosol)
   Genes: SAG0319_RS118405

11. N-Formimino-L-aspartate hydroxylase
   N-Formimino-L-aspartate <-> H2O + Imidazolone acetate  (cytosol)
   Genes: SAG0319_RS116065

12. 5-fluorouridine monophosphate:diphosphate phospho-alpha-D-ribosyl-transferase
   5-Fluorouracil + H+ + 5-Phospho-alpha-D-ribose 1-diphosphate <-> 5-Fluorouridine monophosphate + Diphosphate  (cytosol)
   Genes: SAG0319_RS111955 or WP_000220676.1

13. 2-Hydroxy-cyclohexan-1-one amidohydrolase
   epsilon-Caprolactam + H2O <-> 6-Aminohexanoate  (cytosol)
   Genes: SAG0319_RS116065

14. Trichloroethanol:NAD+ Oxidoreductase, EC 1.1.1.1
   Chloral Hydrate + H+ + NADH -> Trichloroethanol + H2O + NAD+  (cytosol)
   Genes: QOR44_RS07990 [WP_001200719.1] or SAG0319_RS121360 or SAG0319_RS121365

15. 4-Hydroxymethylsalicylaldehyde: NAD+ Oxidoreductase
   2-Hydroxy-4-hydroxymethyl-benzaldehyde + H2O + NAD+ <-> 4-Hydroxymethylsalicylate + 2 H+ + NADH  (cytosol)
   Genes: SAG0319_RS120015 or WP_000542448.1

16. 1-Hydroxy-2-naphthaldehyde: NAD+ Oxidoreductase
   1-Hydroxy-2-naphthaldehyde + H2O + NAD+ <-> 1-Hydroxy-2-naphthoate + 2 H+ + NADH  (cytosol)
   Genes: SAG0319_RS120015 or WP_000542448.1

17. 4-hydroxy-5-phenyltetrahydro-1,3-oxazin-2-one:NAD+ oxidoreductase
   4-Hydroxy-5-phenyltetrahydro-1,3-oxazin-2-one + NAD+ <-> 5-Phenyl-1,3-oxazinane-2,4-dione + H+ + NADH  (cytosol)
   Genes: SAG0319_RS121365 or QOR44_RS07990 [WP_001200719.1] or SAG0319_RS121360

18. ATP:5-methyldeoxycytidine-5-phosphate phosphotransferase
   ATP + Deoxy-5-methylcytidylate <-> 5-Methyldeoxycytidine diphosphate + ADP  (cytosol)
   Genes: pyrH [WP_000433491.1]

19. 3-Methylsalicylaldehyde: NAD+ Oxidoreductase
   H2O + 2-Hydroxy-3-methylbenzaldehyde + NAD+ <-> 3-Methylsalicylate + 2 H+ + NADH  (cytosol)
   Genes: SAG0319_RS120015 or WP_000542448.1

20. 1-Naphthaldehyde: NAD+ Oxidoreductase
   1-Naphthaldehyde + H2O + NAD+ <-> alpha-Naphthoic acid + 2 H+ + NADH  (cytosol)
   Genes: WP_000542448.1 or SAG0319_RS120015

21. 2-Naphthaldehyde: NAD+ Oxidoreductase
   2-Naphthaldehyde + H2O + NAD+ <-> beta-Naphthoic acid + 2 H+ + NADH  (cytosol)
   Genes: SAG0319_RS120015 or WP_000542448.1

22. 2-phenyl-1,3-propanediol monocarbamate:NAD+ oxidoreductase
   2-Phenyl-1,3-propanediol monocarbamate + NAD+ <-> 3-Carbamoyl-2-phenylpropionaldehyde + H+ + NADH  (cytosol)
   Genes: SAG0319_RS121360 or QOR44_RS07990 [WP_001200719.1] or SAG0319_RS121365

23. ATP:streptomycin 6-phosphotransferase
   ATP + Streptomycin <-> ADP + Streptomycin 6-phosphate  (cytosol)
   Genes: WP_000909527.1 or SAG0319_RS118085

24. Triacetolactone lactonohydrolase
   H2O + Triacetate lactone <-> Triacetate  (cytosol)
   Genes: SAG0319_RS111880

25. trans-3-Chloro-2-propene-1-ol:NAD+ oxidoreductase
   NAD+ + trans-3-Chloro-2-propene-1-ol <-> H+ + NADH + trans-3-Chloroallyl aldehyde  (cytosol)
   Genes: QOR44_RS07990 [WP_001200719.1] or SAG0319_RS121360 or SAG0319_RS121365

26. 6-thioinosine 5-monophosphate:NAD+ oxidoreductase
   6-Thioinosine 5-monophosphate + H2O + NAD+ <-> 6-Thioxanthine 5-monophosphate + H+ + NADH  (cytosol)
   Genes: guaB [WP_000073440.1]

27. ATP:viomycin O-phosphotransferase
   ATP + Viomycin <-> ADP + H+ + O-Phosphoviomycin  (cytosol)
   Genes: WP_017645083.1 or WP_000833762.1 or SAG0319_RS116545 or WP_000744293.1

Subsystem: Xenobiotics metabolism